# Monobactam biosynthesis - Citrobacter freundii complex sp. CFNIH3
KEGG pathway cfq00261
Organism: Citrobacter freundii complex sp. CFNIH3 (Prokaryotes > Bacteria > Enterobacteria > Citrobacter)
The steps and any description are KEGG's general ones. This genome's genes are matched to them by orthology.
Class: Metabolism > Biosynthesis of other secondary metabolites

Reactions:
  L-Aspartate => 4-Phospho-L-aspartate. ATP + L-Aspartate <=> ADP + 4-Phospho-L-aspartate (R00480, EC 2.7.2.4). Catalysed by aspartate kinase: C2U38_10810, C2U38_24310; bifunctional aspartokinase / homoserine dehydrogenase 1: C2U38_03335; bifunctional aspartokinase / homoserine dehydrogenase 2: metL (C2U38_24780).
  Sulfate => Adenylyl sulfate. ATP + Sulfate <=> Diphosphate + Adenylyl sulfate (R00529, EC 2.7.7.4). Catalysed by sulfate adenylyltransferase subunit 1: C2U38_19910; sulfate adenylyltransferase subunit 2: C2U38_19905.
  Pyruvate + L-Aspartate 4-semialdehyde => (2S,4S)-4-Hydroxy-2,3,4,5-tetrahydrodipicolinate. L-Aspartate 4-semialdehyde + Pyruvate <=> (2S,4S)-4-Hydroxy-2,3,4,5-tetrahydrodipicolinate + H2O (R10147, EC 4.3.3.7). Catalysed by 4-hydroxy-tetrahydrodipicolinate synthase: C2U38_18135.
  (2S,4S)-4-Hydroxy-2,3,4,5-tetrahydrodipicolinate => 2,3,4,5-Tetrahydrodipicolinate. 2,3,4,5-Tetrahydrodipicolinate + NAD+ + H2O <=> (2S,4S)-4-Hydroxy-2,3,4,5-tetrahydrodipicolinate + NADH + H+ (R04198, EC 1.17.1.8). Catalysed by 4-hydroxy-tetrahydrodipicolinate reductase: C2U38_03485.
  (2S,4S)-4-Hydroxy-2,3,4,5-tetrahydrodipicolinate => 2,3,4,5-Tetrahydrodipicolinate. 2,3,4,5-Tetrahydrodipicolinate + NADP+ + H2O <=> (2S,4S)-4-Hydroxy-2,3,4,5-tetrahydrodipicolinate + NADPH + H+ (R04199, EC 1.17.1.8). Catalysed by 4-hydroxy-tetrahydrodipicolinate reductase: C2U38_03485.

Other genes on the map:
  asd (C2U38_00815): aspartate-semialdehyde dehydrogenase [K00133; EC 1.2.1.11]
